Latilactobacillus_curvatus_ELA204023_testmultiplegenomes (TheMEMOLab/SalmonMicrobialGenomeAtlas_SMGA): Glycolysis / Gluconeogenesis
Organism: Latilactobacillus curvatus
16 reactions and 25 genes.
The model file names no subsystems; reactions are grouped by the subsystem or pathway that their identifiers have in BiGG, VMH, KEGG or MetaCyc, so a group may be only a fragment of its pathway.

1. 2 phospho D glycerate hydro lyase phosphoenolpyruvate forming (R_rxn00459), EC 4.2.1.11
   D-Glycerate 2-phosphate ⇌ H2O + Phosphoenolpyruvate  (cytosol)
   Genes: Latilactobacillus_curvatus_ELA204023__testmultiplegenomes.RAST.CDS.709

2. ATP pyruvate 2 O phosphotransferase (R_rxn00148), EC 2.7.1.40
   ADP + H+ + Phosphoenolpyruvate → ATP + Pyruvate  (cytosol)
   Genes: Latilactobacillus_curvatus_ELA204023__testmultiplegenomes.RAST.CDS.197

3. pyruvate thiamin diphosphate acetaldehydetransferase decarboxylating (R_rxn00011), EC 1.2.4.1, 2.2.1.6, 4.1.1.1
   H+ + Pyruvate + Thiamine diphosphate → Hydroxy ethyl Thiamin diphosphate + CO2  (cytosol)
   Genes: Latilactobacillus_curvatus_ELA204023__testmultiplegenomes.RAST.CDS.243 or (Latilactobacillus_curvatus_ELA204023__testmultiplegenomes.RAST.CDS.833 and Latilactobacillus_curvatus_ELA204023__testmultiplegenomes.RAST.CDS.832)

4. R03270 (R_rxn02342), EC 1.2.4.1
   Hydroxy ethyl Thiamin diphosphate + Lipoamide → Thiamine diphosphate + S-Acetyldihydrolipoamide  (cytosol)
   Genes: Latilactobacillus_curvatus_ELA204023__testmultiplegenomes.RAST.CDS.832 and Latilactobacillus_curvatus_ELA204023__testmultiplegenomes.RAST.CDS.833

5. acetyl CoA enzyme N6 dihydrolipoyllysine S acetyltransferase (R_rxn01871), EC 2.3.1.12
   CoA + S-Acetyldihydrolipoamide → Acetyl-CoA + Dihydrolipoamide  (cytosol)
   Genes: Latilactobacillus_curvatus_ELA204023__testmultiplegenomes.RAST.CDS.831

6. S Lactate NAD plus oxidoreductase (R_rxn00499), EC 1.1.1.27
   NAD+ + L-Lactate ⇌ H+ + Pyruvate + NADH  (cytosol)
   Genes: Latilactobacillus_curvatus_ELA204023__testmultiplegenomes.RAST.CDS.1419

7. ethanol NAD plus oxidoreductase (R_rxn00543), EC 1.1.1.1, 1.1.1.71
   NAD+ + Ethanol ⇌ H+ + NADH + Acetaldehyde  (cytosol)
   Genes: Latilactobacillus_curvatus_ELA204023__testmultiplegenomes.RAST.CDS.375 or Latilactobacillus_curvatus_ELA204023__testmultiplegenomes.RAST.CDS.458 or Latilactobacillus_curvatus_ELA204023__testmultiplegenomes.RAST.CDS.302

8. alpha D Glucose 1 phosphate 1 6 phosphomutase (R_rxn00704), EC 5.4.2.2, 5.4.2.5
   D-Glucose 6-phosphate → D-Glucose 1-phosphate  (cytosol)
   Genes: unknown gene

9. D glyceraldehyde 3 phosphate aldose ketose isomerase (R_rxn00747), EC 5.3.1.1
   Glyceraldehyde 3-phosphate ⇌ Dihydroxyacetone phosphate  (cytosol)
   Genes: Latilactobacillus_curvatus_ELA204023__testmultiplegenomes.RAST.CDS.710

10. D glyceraldehyde 3 phosphate NAD plus oxidoreductase phosphorylating (R_rxn00781), EC 1.2.1.12, 1.2.1.59
   Phosphate + NAD+ + Glyceraldehyde 3-phosphate ⇌ H+ + NADH + 3-Phospho-D-glyceroyl phosphate  (cytosol)
   Genes: Latilactobacillus_curvatus_ELA204023__testmultiplegenomes.RAST.CDS.712

11. ATP 3 phospho D glycerate 1 phosphotransferase (R_rxn01100), EC 2.7.2.3
   ATP + 3-Phospho-D-glycerate ⇌ ADP + 3-Phospho-D-glyceroyl phosphate  (cytosol)
   Genes: Latilactobacillus_curvatus_ELA204023__testmultiplegenomes.RAST.CDS.711

12. 2 Phospho D glycerate 2 3 phosphomutase (R_rxn01106), EC 5.4.2.1, 5.4.2.11, 5.4.2.12
   D-Glycerate 2-phosphate ⇌ 3-Phospho-D-glycerate  (cytosol)
   Genes: Latilactobacillus_curvatus_ELA204023__testmultiplegenomes.RAST.CDS.1803 or Latilactobacillus_curvatus_ELA204023__testmultiplegenomes.RAST.CDS.1131

13. D glucose 1 epimerase (R_rxn01171), EC 5.1.3.3
   D-Glucose ⇌ glc_bD  (cytosol)
   Genes: Latilactobacillus_curvatus_ELA204023__testmultiplegenomes.RAST.CDS.1871

14. Arbutin 6 phosphate glucohydrolase (R_rxn03481), EC 3.2.1.86
   H2O + Arbutin 6-phosphate → Beta D glucose 6 phosphate + Hydroquinone  (cytosol)
   Genes: Latilactobacillus_curvatus_ELA204023__testmultiplegenomes.RAST.CDS.1235 or Latilactobacillus_curvatus_ELA204023__testmultiplegenomes.RAST.CDS.1683 or Latilactobacillus_curvatus_ELA204023__testmultiplegenomes.RAST.CDS.752 or Latilactobacillus_curvatus_ELA204023__testmultiplegenomes.RAST.CDS.1690 or Latilactobacillus_curvatus_ELA204023__testmultiplegenomes.RAST.CDS.1691 or Latilactobacillus_curvatus_ELA204023__testmultiplegenomes.RAST.CDS.1684 or Latilactobacillus_curvatus_ELA204023__testmultiplegenomes.RAST.CDS.1685 or Latilactobacillus_curvatus_ELA204023__testmultiplegenomes.RAST.CDS.1766

15. beta D Glucose 6 phosphate ketol isomerase (R_rxn02380), EC 5.3.1.9
   Beta D glucose 6 phosphate ⇌ D-Fructose 6-phosphate  (cytosol)
   Genes: Latilactobacillus_curvatus_ELA204023__testmultiplegenomes.RAST.CDS.1380

16. Salicin 6 phosphate glucohydrolase (R_rxn03482), EC 3.2.1.86
   H2O + salc6p → Beta D glucose 6 phosphate + 2 Hydroxymethyl phenol  (cytosol)
   Genes: Latilactobacillus_curvatus_ELA204023__testmultiplegenomes.RAST.CDS.1683 or Latilactobacillus_curvatus_ELA204023__testmultiplegenomes.RAST.CDS.1235 or Latilactobacillus_curvatus_ELA204023__testmultiplegenomes.RAST.CDS.1684 or Latilactobacillus_curvatus_ELA204023__testmultiplegenomes.RAST.CDS.1766 or Latilactobacillus_curvatus_ELA204023__testmultiplegenomes.RAST.CDS.1685 or Latilactobacillus_curvatus_ELA204023__testmultiplegenomes.RAST.CDS.1690 or Latilactobacillus_curvatus_ELA204023__testmultiplegenomes.RAST.CDS.752 or Latilactobacillus_curvatus_ELA204023__testmultiplegenomes.RAST.CDS.1691